Organism: Saccharomyces cerevisiae S288C
Source: YMDB

## Proteins
Probable 1-acyl-sn-glycerol-3-phosphate acyltransferase (SLC1, YDL052C, P33333); Glycerol-3-phosphate O-acyltransferase 1 (GPT1, YBL011W, P32784); Glycerol-3-phosphate O-acyltransferase 2 (GPT2, YKR067W, P36148); Lysophospholipid acyltransferase (ALE1, YOR175C, Q08548); CDP-diacylglycerol--glycerol-3-phosphate 3-phosphatidyltransferase (PGS1, YCL004W, P25578); Phosphatidate cytidylyltransferase (CDS1, YBR029C, P38221); Cardiolipin synthase (CRD1, YDL142C, Q07560); Lipase 5 (TGL5, YOR081C, Q12043); Lipase 4 (TGL4, YKR089C, P36165); Phosphatidylglycerophosphatase GEP4, mitochondrial (GEP4, YHR100C, P38812); Taz1p (N1NWI7); Cld1p (N1P9W4); Mitochondrial distribution and morphology protein 35 (MDM35, YKL053C-A, O60200); Mitochondrial distribution and morphology protein 10 (MDM10, YAL010C, P18409); Maintenance of mitochondrial morphology protein 1 (MMM1, YLL006W, P41800); Mitochondrial distribution and morphology protein 34 (MDM34, YGL219C, P53083); Phosphatidate cytidylyltransferase, mitochondrial (TAM41, YGR046W, P53230); Protein UPS1, mitochondrial (UPS1, YLR193C, Q05776); Lysophosphatidic acid:oleoyl-CoA acyltransferase 1 (LOA1, YPR139C, Q06508); Mitochondrial distribution and morphology protein 12 (MDM12, YOL009C, Q92328)

## Metabolites
Coenzyme A; Glycerol 3-phosphate; Pyrophosphate; LPA(16:0/0:0); Cytidine triphosphate; Palmityl-CoA; Dihydroxyacetone phosphate; Cytidine monophosphate; NADPH; NADP; hexadec-2-enoyl-CoA; palmitoyl-CoA; hydron; water; phosphate; PA(16:0/16:1(9Z)); CL(10:0/14:1(9Z)/23:1(11Z)/25:0); 1-MLCL(0:0/16:0/16:0/16:0); 2-MLCL(16:0/16:0/16:0/0:0); CDP-DG(10:0/14:1(9Z)); CDP-DG(23:1(11Z)/25:0); PA(10:0/14:1(9Z)); PGP(16:0/16:0); PG(16:0/16:0); Glycerone phosphate

## Reactions of these enzymes among the pathway's metabolites
1. PA(10:0/14:1(9Z)) + Hydrogen Ion + Cytidine triphosphate => Pyrophosphate + CDP-DG(10:0/14:1(9Z)); enzyme: Phosphatidate cytidylyltransferase (CDS1), Phosphatidate cytidylyltransferase, mitochondrial (TAM41)
2. CDP-DG(10:0/14:1(9Z)) + Glycerol 3-phosphate => PGP(16:0/16:0) + Hydrogen Ion + Cytidine monophosphate; enzyme: CDP-diacylglycerol--glycerol-3-phosphate 3-phosphatidyltransferase (PGS1)
3. PGP(16:0/16:0) + water => phosphate + PG(16:0/16:0); enzyme: Phosphatidylglycerophosphatase GEP4, mitochondrial (GEP4)
4. PG(16:0/16:0) + CDP-DG(23:1(11Z)/25:0) => Cytidine monophosphate + Hydrogen Ion + CL(10:0/14:1(9Z)/23:1(11Z)/25:0); enzyme: Cardiolipin synthase (CRD1)
5. CL(10:0/14:1(9Z)/23:1(11Z)/25:0) => 1-MLCL(0:0/16:0/16:0/16:0); enzyme: Cld1p (N1P9W4)
6. 2-MLCL(16:0/16:0/16:0/0:0) => CL(10:0/14:1(9Z)/23:1(11Z)/25:0); enzyme: Taz1p (N1NWI7)

Pathway: Cardiolipin Biosynthesis CL(10:0/14:1(9Z)/23:1(11Z)/25:0) (PW004738)